A KEGG organism pathway
Organism: Actinobacillus suis ATCC 33415 (Prokaryotes > Bacteria > other Gammaproteobacteria > Actinobacillus) (part 5 of 6)
Derived from the reference map by orthology, which does not show that the pathway is active here.

## Further reactions
- Acetaldehyde <=> Acetate. Acetaldehyde + NAD+ + H2O <=> Acetate + NADH + H+ (R00710, EC 1.2.1.3). Catalysed by aldehyde dehydrogenase (NAD+): ASU1_07770, ASU1_11175.
- Acetyl phosphate <=> Acetate. Acetyl phosphate + H2O <=> Acetate + Orthophosphate (R00317, EC 3.6.1.7). Catalysed by acylphosphatase: ASU1_06465.
- Pyruvate <=> Acetyl-CoA. Pyruvate + CoA + NAD+ <=> Acetyl-CoA + CO2 + NADH + H+ (R00209, EC 1.2.1.104). Catalysed by pyruvate dehydrogenase E1 component: aceE (ASU1_02825); dihydrolipoyl dehydrogenase: ASU1_02835; pyruvate dehydrogenase E2 component (dihydrolipoyllysine-residue acetyltransferase): aceF (ASU1_02830).
- Pyruvate <=> Acetyl-CoA. Acetyl-CoA + Formate <=> CoA + Pyruvate (R00212, EC 2.3.1.54). Catalysed by formate C-acetyltransferase: ASU1_01125.
- Pyruvate <=> (R)-Lactate. (R)-Lactate + NAD+ <=> Pyruvate + NADH + H+ (R00704, EC 1.1.1.28). Catalysed by D-lactate dehydrogenase (quinone): ASU1_03570; D-lactate dehydrogenase: ASU1_06745.
- Pyruvate <=> L-Cysteine. L-Cysteine + H2O <=> Hydrogen sulfide + Pyruvate + Ammonia (R00782, EC 4.4.1.13). Catalysed by cysteine-S-conjugate beta-lyase: ASU1_01735.
- L-Cystine <=> Thiocysteine. L-Cystine + H2O <=> Pyruvate + Ammonia + Thiocysteine (R02408, EC 4.4.1.13). Catalysed by cysteine-S-conjugate beta-lyase: ASU1_01735.
- L-Cysteate <=> 3-Sulfopyruvate. L-Cysteate + 2-Oxoglutarate <=> 3-Sulfopyruvate + L-Glutamate (R02433, EC 2.6.1.1). Catalysed by aspartate aminotransferase: ASU1_03470.
- D-Alanine <=> D-Alanyl-D-alanine. ATP + 2 D-Alanine <=> ADP + Orthophosphate + D-Alanyl-D-alanine (R01150, EC 6.3.2.4). Catalysed by D-alanine-D-alanine ligase: ddl (ASU1_07165).
- L-Cysteine <=> D-Cysteine (R00903, EC 5.1.1.10). Catalysed by amino-acid racemase: ASU1_00165.
- 3-Sulfinylpyruvate <=> 3-Sulfino-L-alanine. 3-Sulfino-L-alanine + 2-Oxoglutarate <=> 3-Sulfinylpyruvate + L-Glutamate (R02619, EC 2.6.1.1). Catalysed by aspartate aminotransferase: ASU1_03470.
- L-Cysteine + [Enzyme]-cysteine <=> [Enzyme]-S-sulfanylcysteine. [Enzyme]-cysteine + L-Cysteine <=> [Enzyme]-S-sulfanylcysteine + L-Alanine (R07460, EC 2.8.1.7). Catalysed by cysteine desulfurase: ASU1_01985.
- Pyruvate <=> (R)-Lactate. (R)-Lactate + Quinone <=> Pyruvate + Hydroquinone (R11591, EC 1.1.5.12). Catalysed by D-lactate dehydrogenase (quinone): ASU1_03570.
- Mercaptopyruvate <=> L-Cysteine. L-Cysteine + 2-Oxoglutarate <=> Mercaptopyruvate + Glutamate (R00896, EC 2.6.1.1). Catalysed by aspartate aminotransferase: ASU1_03470.
- Phosphoenolpyruvate <=> Pyruvate. Nucleoside triphosphate + Pyruvate <=> NDP + Phosphoenolpyruvate (R02320, EC 2.7.1.40). Catalysed by pyruvate kinase: ASU1_06115.
- Oxaloacetate <=> Pyruvate. Oxaloacetate + 2 Sodium cation <=> Pyruvate + CO2 + 2 Sodium cation (R12212, EC 7.2.4.2). Catalysed by oxaloacetate decarboxylase (Na+ extruding) subunit alpha: ASU1_10915; oxaloacetate decarboxylase (Na+ extruding) subunit gamma: ASU1_10920; carboxybiotin decarboxylase: ASU1_10910.
- Glyoxylate <=> Glycolate. Glycolate + NAD+ <=> Glyoxylate + NADH + H+ (R00717, EC 1.1.1.29). Catalysed by glycerate dehydrogenase: ASU1_11315.
- 2-Oxoglutarate <=> Succinyl-CoA. 2-Oxoglutarate + CoA + NAD+ <=> Succinyl-CoA + CO2 + NADH + H+ (R08549, EC 1.2.1.105). Catalysed by 2-oxoglutarate dehydrogenase E1 component: sucA; dihydrolipoyl dehydrogenase: ASU1_02835; 2-oxoglutarate dehydrogenase E2 component (dihydrolipoamide succinyltransferase): ASU1_02695.
- L-Glutamine <=> D-Glutamine (R00579, EC 5.1.1.10). Catalysed by amino-acid racemase: ASU1_00165.
- Succinate semialdehyde <=> 2,4-Dihydroxyhept-2-enedioate. Succinate semialdehyde + Pyruvate <=> 2,4-Dihydroxyhept-2-enedioate (R01647, EC 4.1.2.52). Catalysed by 4-hydroxy-2-oxoheptanedioate aldolase: ASU1_07875.
- 2-Methylprop-2-enoyl-CoA <=> (S)-3-Hydroxyisobutyryl-CoA. 2-Methylprop-2-enoyl-CoA + H2O <=> (S)-3-Hydroxyisobutyryl-CoA (R04224, EC 4.2.1.17). Catalysed by 3-hydroxyacyl-CoA dehydrogenase / enoyl-CoA hydratase / 3-hydroxybutyryl-CoA epimerase: ASU1_05320.
- (S)-3-Hydroxyisobutyrate <=> (S)-Methylmalonate semialdehyde. (S)-3-Hydroxyisobutyrate + NAD+ <=> (S)-Methylmalonate semialdehyde + NADH + H+ (R05066, EC 1.1.1.31). Catalysed by 3-hydroxyisobutyrate dehydrogenase: ASU1_10885.
- (S)-Methylmalonate semialdehyde <=> Methylmalonate. (S)-Methylmalonate semialdehyde + NAD+ + H2O <=> Methylmalonate + NADH + H+ (R03869, EC 1.2.1.3). Catalysed by aldehyde dehydrogenase (NAD+): ASU1_07770, ASU1_11175.
- 4-Hydroxyphenylacetate <=> 3,4-Dihydroxyphenylacetate. 4-Hydroxyphenylacetate + Oxygen + NADH + H+ <=> 3,4-Dihydroxyphenylacetate + NAD+ + H2O (R02698, EC 1.14.14.9). Catalysed by flavin reductase (NADH): ASU1_11085.
- Itaconate <=> Itaconyl-CoA. ATP + Itaconate + CoA <=> ADP + Orthophosphate + Itaconyl-CoA (R02404, EC 6.2.1.5). Catalysed by succinyl-CoA synthetase alpha subunit: ASU1_02680; succinyl-CoA synthetase beta subunit: sucC.
- GTP <=> GMP. GTP + H2O <=> GMP + Diphosphate (R00426, EC 3.6.1.9). Catalysed by nucleoside triphosphate diphosphatase: ASU1_03640.
- GTP <=> Guanosine 3'-diphosphate 5'-triphosphate. ATP + GTP <=> AMP + Guanosine 3'-diphosphate 5'-triphosphate (R00429, EC 2.7.6.5). Catalysed by GTP pyrophosphokinase: relA (ASU1_05200); GTP diphosphokinase / guanosine-3',5'-bis(diphosphate) 3'-diphosphatase: ASU1_08310.
- Guanosine 3'-diphosphate 5'-triphosphate <=> Guanosine 3',5'-bis(diphosphate). Guanosine 3'-diphosphate 5'-triphosphate + H2O <=> Guanosine 3',5'-bis(diphosphate) + Orthophosphate (R03409, EC 3.6.1.11, 3.6.1.40). Catalysed by exopolyphosphatase / guanosine-5'-triphosphate,3'-diphosphate pyrophosphatase: ASU1_03270.
- Guanosine 3',5'-bis(diphosphate) <=> GDP. Guanosine 3',5'-bis(diphosphate) + H2O <=> GDP + Diphosphate (R00336, EC 3.1.7.2). Catalysed by GTP diphosphokinase / guanosine-3',5'-bis(diphosphate) 3'-diphosphatase: ASU1_08310.
- GDP <=> GTP. GTP + Pyruvate <=> GDP + Phosphoenolpyruvate (R00430, EC 2.7.1.40). Catalysed by pyruvate kinase: ASU1_06115.
- GTP <=> 3',5'-Cyclic GMP. GTP <=> 3',5'-Cyclic GMP + Diphosphate (R00434, EC 4.6.1.1). Catalysed by adenylate cyclase, class 1: cyaA (ASU1_01060).
- Guanine <=> GMP. GMP + Diphosphate <=> Guanine + 5-Phospho-alpha-D-ribose 1-diphosphate (R01229, EC 2.4.2.22, 2.4.2.8). Catalysed by hypoxanthine phosphoribosyltransferase: ASU1_03375; xanthine phosphoribosyltransferase: ASU1_01320.
- Xanthine <=> Xanthosine 5'-phosphate. Xanthosine 5'-phosphate + Diphosphate <=> Xanthine + 5-Phospho-alpha-D-ribose 1-diphosphate (R02142, EC 2.4.2.22, 2.4.2.8). Catalysed by hypoxanthine phosphoribosyltransferase: ASU1_03375; xanthine phosphoribosyltransferase: ASU1_01320.
- Xanthosine 5'-phosphate <=> Xanthosine. Xanthosine 5'-phosphate + H2O <=> Xanthosine + Orthophosphate (R02719, EC 3.1.3.5). Catalysed by 5'/3'-nucleotidase: surE; 5'-nucleotidase / UDP-sugar diphosphatase: ushA.
- Xanthosine <=> Xanthine. Xanthosine + Orthophosphate <=> Xanthine + alpha-D-Ribose 1-phosphate (R02297, EC 2.4.2.1). Catalysed by purine-nucleoside phosphorylase: deoD.
- dGTP <=> dGMP. dGTP + H2O <=> dGMP + Diphosphate (R01855, EC 3.6.1.-). Catalysed by XTP/dITP diphosphohydrolase: ASU1_02745.
- dGTP <=> Deoxyguanosine. dGTP + H2O <=> Deoxyguanosine + Triphosphate (R01856, EC 3.1.5.1). Catalysed by dGTPase: ASU1_05535.
- Deoxyguanosine <=> dGMP. dGMP + H2O <=> Deoxyguanosine + Orthophosphate (R01968, EC 3.1.3.5). Catalysed by 5'/3'-nucleotidase: surE; 5'-nucleotidase / UDP-sugar diphosphatase: ushA.
- Deoxyguanosine <=> Guanine. Deoxyguanosine + Orthophosphate <=> Guanine + 2-Deoxy-D-ribose 1-phosphate (R01969, EC 2.4.2.1). Catalysed by purine-nucleoside phosphorylase: deoD.
- GTP <=> dGTP. GTP + Formate <=> dGTP + CO2 + H2O (R11633, EC 1.1.98.6). Catalysed by ribonucleoside-triphosphate reductase (formate): ASU1_06355.
- Dihydrofolate <=> Folate. Dihydrofolate + NAD+ <=> Folate + NADH + H+ (R02235, EC 1.5.1.3). Catalysed by dihydrofolate reductase: ASU1_05295.
- Folate <=> Tetrahydrofolate. Tetrahydrofolate + 2 NAD+ <=> Folate + 2 NADH + 2 H+ (R00937, EC 1.5.1.3). Catalysed by dihydrofolate reductase: ASU1_05295.
- Folinic acid <=> 5,10-Methenyltetrahydrofolate. ATP + Folinic acid + H+ <=> ADP + Orthophosphate + 5,10-Methenyltetrahydrofolate (R02301, EC 6.3.3.2). Catalysed by 5-formyltetrahydrofolate cyclo-ligase: ASU1_06645.
- Tetrahydrofolate <=> 10-Formyltetrahydrofolate. L-Methionyl-tRNA + 10-Formyltetrahydrofolate <=> Tetrahydrofolate + N-Formylmethionyl-tRNA (R03940, EC 2.1.2.9). Catalysed by methionyl-tRNA formyltransferase: fmt (ASU1_10180).
- Folate <=> Tetrahydrofolate. Tetrahydrofolate + 2 NADP+ <=> Folate + 2 NADPH + 2 H+ (R00940, EC 1.5.1.3). Catalysed by dihydrofolate reductase: ASU1_05295.
- Dihydrofolate <=> Folate. Dihydrofolate + NADP+ <=> Folate + NADPH + H+ (R02236, EC 1.5.1.3). Catalysed by dihydrofolate reductase: ASU1_05295.
- Thiosulfate <=> Sulfite. Thiosulfate + Cyanide ion <=> Sulfite + Thiocyanate (R01931, EC 2.8.1.1). Catalysed by thiosulfate sulfurtransferase: ASU1_06860; thiosulfate sulfurtransferase: ASU1_00335.
- P1,P4-Bis(5'-adenosyl)tetraphosphate <=> ADP. P1,P4-Bis(5'-adenosyl)tetraphosphate + H2O <=> 2 ADP (R00125, EC 3.6.1.41). Catalysed by bis(5'-nucleosyl)-tetraphosphatase (symmetrical): apaH (ASU1_03005).
- AMP <=> Adenine. AMP + H2O <=> Adenine + D-Ribose 5-phosphate (R00182, EC 3.2.2.4). Catalysed by pyrimidine/purine-5'-nucleotide nucleosidase: ASU1_06455.
- Adenosine <=> Adenine. Adenosine + Orthophosphate <=> Adenine + alpha-D-Ribose 1-phosphate (R01561, EC 2.4.2.1). Catalysed by purine-nucleoside phosphorylase: deoD; purine-nucleoside/S-methyl-5'-thioadenosine phosphorylase / adenosine deaminase: ASU1_02535.
- AMP <=> Adenine. AMP + Diphosphate <=> Adenine + 5-Phospho-alpha-D-ribose 1-diphosphate (R00190, EC 2.4.2.7). Catalysed by adenine phosphoribosyltransferase: ASU1_01380.
- ATP <=> AMP. ATP + H2O <=> AMP + Diphosphate (R00087, EC 3.6.1.9). Catalysed by nucleoside triphosphate diphosphatase: ASU1_03640.
- ATP <=> 3',5'-Cyclic AMP. ATP <=> 3',5'-Cyclic AMP + Diphosphate (R00089, EC 4.6.1.1). Catalysed by adenylate cyclase, class 1: cyaA.
- 3',5'-Cyclic AMP <=> AMP. 3',5'-Cyclic AMP + H2O <=> AMP (R00191, EC 3.1.4.53). Catalysed by 3',5'-cyclic-AMP phosphodiesterase: ASU1_07550.
- dATP <=> dADP. dATP + Pyruvate <=> dADP + Phosphoenolpyruvate (R01138, EC 2.7.1.40). Catalysed by pyruvate kinase: ASU1_06115.
- dADP <=> dAMP. ATP + dAMP <=> ADP + dADP (R01547, EC 2.7.4.3). Catalysed by adenylate kinase: adk.
- dAMP <=> Deoxyadenosine. dAMP + H2O <=> Deoxyadenosine + Orthophosphate (R02088, EC 3.1.3.5). Catalysed by 5'/3'-nucleotidase: surE; 5'-nucleotidase / UDP-sugar diphosphatase: ushA.
- Deoxyadenosine <=> Deoxyinosine. Deoxyadenosine + H2O <=> Deoxyinosine + Ammonia (R02556, EC 3.5.4.4). Catalysed by adenosine deaminase: ASU1_06435.
- Deoxyadenosine <=> Adenine. Deoxyadenosine + Orthophosphate <=> Adenine + 2-Deoxy-D-ribose 1-phosphate (R02557, EC 2.4.2.1). Catalysed by purine-nucleoside phosphorylase: deoD.
- ATP <=> dATP. ATP + Formate <=> dATP + CO2 + H2O (R11634, EC 1.1.98.6). Catalysed by ribonucleoside-triphosphate reductase (formate): ASU1_06355.
- 1-(5'-Phosphoribosyl)-5-amino-4-imidazolecarboxamide <=> 5-Amino-4-imidazolecarboxyamide. 1-(5'-Phosphoribosyl)-5-amino-4-imidazolecarboxamide + Diphosphate <=> 5-Amino-4-imidazolecarboxyamide + 5-Phospho-alpha-D-ribose 1-diphosphate (R04378, EC 2.4.2.7). Catalysed by adenine phosphoribosyltransferase: ASU1_01380.
- Hypoxanthine <=> Deoxyinosine. Deoxyinosine + Orthophosphate <=> Hypoxanthine + 2-Deoxy-D-ribose 1-phosphate (R02748, EC 2.4.2.1). Catalysed by purine-nucleoside phosphorylase: deoD.
- IMP <=> Hypoxanthine. IMP + Diphosphate <=> Hypoxanthine + 5-Phospho-alpha-D-ribose 1-diphosphate (R01132, EC 2.4.2.8). Catalysed by hypoxanthine phosphoribosyltransferase: ASU1_03375.
- Dimethylallyl diphosphate <=> tRNA containing 6-isopentenyladenosine. Dimethylallyl diphosphate + tRNA adenine <=> Diphosphate + tRNA containing 6-isopentenyladenosine (R01122, EC 2.5.1.75). Catalysed by tRNA dimethylallyltransferase: miaA (ASU1_07475).
- 3-Methyl-2-oxobutanoic acid <=> L-Valine. L-Valine + Pyruvate <=> 3-Methyl-2-oxobutanoic acid + L-Alanine (R01215, EC 2.6.1.66). Catalysed by alanine-synthesizing transaminase: ASU1_01160.
- 2-Oxobutanoate <=> Propanoyl-CoA. 2-Oxobutanoate + CoA <=> Propanoyl-CoA + Formate (R06987, EC 2.3.1.54). Catalysed by formate C-acetyltransferase: ASU1_01125.
- alpha-D-Glucose <=> D-Fructose (R00878, EC 5.3.1.5). Catalysed by xylose isomerase: ASU1_08150.
- D-Fructose <=> D-Fructose 6-phosphate. ATP + D-Fructose <=> ADP + D-Fructose 6-phosphate (R00760, EC 2.7.1.4). Catalysed by fructokinase: ASU1_07300.
- D-Fructose 1-phosphate <=> Glycerone phosphate. D-Fructose 1-phosphate <=> Glycerone phosphate + D-Glyceraldehyde (R02568, EC 4.1.2.13). Catalysed by fructose-bisphosphate aldolase, class II: ASU1_00585.
- D-Fructose 1-phosphate <=> D-Fructose 1,6-bisphosphate. ATP + D-Fructose 1-phosphate <=> ADP + D-Fructose 1,6-bisphosphate (R13203, EC 2.7.1.56). Catalysed by 1-phosphofructokinase: fruK (ASU1_02210).
- D-Mannose <=> D-Mannose 6-phosphate. Protein N(pi)-phospho-L-histidine + D-Mannose <=> Protein histidine + D-Mannose 6-phosphate (R02630, EC 2.7.1.191). Catalysed by mannose PTS system EIIAB component: ASU1_09340, ASU1_10715; mannose PTS system EIIC component: ASU1_09345, ASU1_10720; mannose PTS system EIID component: ASU1_09350, ASU1_10725.
- D-Fructose <=> D-Fructose 1-phosphate. Protein N(pi)-phospho-L-histidine + D-Fructose <=> Protein histidine + D-Fructose 1-phosphate (R03232, EC 2.7.1.202). Catalysed by fructose PTS system EIIBC or EIIC component: ASU1_02205.
- alpha-D-Glucose <=> beta-D-Glucose (R01602, EC 5.1.3.3). Catalysed by aldose 1-epimerase: ASU1_01590.
- alpha-D-Glucose 6-phosphate <=> alpha-D-Glucose. Protein N(pi)-phospho-L-histidine + D-Glucose <=> Protein histidine + alpha-D-Glucose 6-phosphate (R02738, EC 2.7.1.199). Catalysed by sugar PTS system EIIA component: ASU1_07280.
- CTP <=> CMP. CTP + H2O <=> CMP + Diphosphate (R00515, EC 3.6.1.9, 3.6.1.-). Catalysed by nucleoside triphosphate diphosphatase: ASU1_03640; nucleoside triphosphate pyrophosphatase: ASU1_01455.
- CMP <=> Cytosine. CMP + H2O <=> Cytosine + D-Ribose 5-phosphate (R00510, EC 3.2.2.10). Catalysed by pyrimidine/purine-5'-nucleotide nucleosidase: ASU1_06455.
- CMP <=> Cytidine. CMP + H2O <=> Cytidine + Orthophosphate (R00511, EC 3.1.3.5, 3.1.3.-). Catalysed by 5'/3'-nucleotidase: surE; pyrimidine 5'-nucleotidase: ASU1_06530; 5'-nucleotidase / UDP-sugar diphosphatase: ushA.
- Cytidine <=> Uridine. Cytidine + H2O <=> Uridine + Ammonia (R01878, EC 3.5.4.5). Catalysed by cytidine deaminase: ASU1_00105.
- CMP <=> Cytidine. ATP + Cytidine <=> ADP + CMP (R00513, EC 2.7.1.48). Catalysed by uridine kinase: ASU1_04905.
- CMP <=> Cytidine. UTP + Cytidine <=> UDP + CMP (R00516). Catalysed by uridine kinase: ASU1_04905.
- CMP <=> Cytidine. GTP + Cytidine <=> GDP + CMP (R00517, EC 2.7.1.48). Catalysed by uridine kinase: ASU1_04905.
- CMP <=> Cytidine. dATP + Cytidine <=> dADP + CMP (R01548). Catalysed by uridine kinase: ASU1_04905.
- CMP <=> Cytidine. dGTP + Cytidine <=> dGDP + CMP (R02091). Catalysed by uridine kinase: ASU1_04905.
- CMP <=> Cytidine. dCTP + Cytidine <=> dCDP + CMP (R02371). Catalysed by uridine kinase: ASU1_04905.
- CMP <=> Cytidine. dUTP + Cytidine <=> dUDP + CMP (R02372). Catalysed by uridine kinase: ASU1_04905.
- CDP <=> CMP. ATP + CMP <=> ADP + CDP (R00512, EC 2.7.4.25). Catalysed by CMP/dCMP kinase: cmk (ASU1_03105).
- dCTP <=> dUTP. dCTP + H2O <=> dUTP + Ammonia (R02325, EC 3.5.4.13). Catalysed by dCTP deaminase: dcd (ASU1_04910).
- dUDP <=> dUMP. ATP + dUMP <=> ADP + dUDP (R02098, EC 2.7.4.9). Catalysed by dTMP kinase: tmk.
- dUTP <=> UTP. UTP + Formate <=> dUTP + CO2 + H2O (R11635, EC 1.1.98.6). Catalysed by ribonucleoside-triphosphate reductase (formate): ASU1_06355.
- CTP <=> dCTP. CTP + Formate <=> dCTP + CO2 + H2O (R11636, EC 1.1.98.6). Catalysed by ribonucleoside-triphosphate reductase (formate): ASU1_06355.
- Glutaconyl-1-CoA <=> Crotonoyl-CoA. Glutaconyl-1-CoA <=> Crotonoyl-CoA + CO2 (R03028, EC 1.3.8.6, 7.2.4.5). Catalysed by carboxybiotin decarboxylase: ASU1_10910.
- L-Serine <=> D-Serine (R00589, EC 5.1.1.10). Catalysed by amino-acid racemase: ASU1_00165.
- L-Serine <=> Dehydroalanine. L-Serine <=> Dehydroalanine + H2O (R00590, EC 4.3.1.17). Catalysed by L-serine dehydratase: ASU1_04995.
- L-Serine <=> 5,10-Methylenetetrahydromethanopterin. L-Serine + 5,6,7,8-Tetrahydromethanopterin <=> 5,10-Methylenetetrahydromethanopterin + Glycine + H2O (R09099, EC 2.1.2.1). Catalysed by glycine hydroxymethyltransferase: glyA.
- Chitobiose <=> N-Acetyl-D-glucosamine. Chitobiose + H2O <=> 2 N-Acetyl-D-glucosamine (R00022, EC 3.2.1.52). Catalysed by beta-N-acetylhexosaminidase: ASU1_05970; hexosaminidase: ASU1_05870.
- Uroporphyrinogen I <=> Coproporphyrinogen I. Uroporphyrinogen I <=> Coproporphyrinogen I + 4 CO2 (R04972, EC 4.1.1.37). Catalysed by uroporphyrinogen decarboxylase: hemE.
- Hydroxyproline <=> L-1-Pyrroline-3-hydroxy-5-carboxylate. Hydroxyproline + NAD+ <=> L-1-Pyrroline-3-hydroxy-5-carboxylate + NADH + H+ (R03291, EC 1.5.1.2). Catalysed by pyrroline-5-carboxylate reductase: ASU1_06370.
- Hydroxyproline <=> L-1-Pyrroline-3-hydroxy-5-carboxylate. Hydroxyproline + NADP+ <=> L-1-Pyrroline-3-hydroxy-5-carboxylate + NADPH + H+ (R03293, EC 1.5.1.2). Catalysed by pyrroline-5-carboxylate reductase: ASU1_06370.
- UMP <=> UTP. UTP + H2O <=> UMP + Diphosphate (R00662, EC 3.6.1.9, 3.6.1.-). Catalysed by nucleoside triphosphate diphosphatase: ASU1_03640; nucleoside triphosphate pyrophosphatase: ASU1_01455.
- UMP <=> Uridine. UMP + H2O <=> Uridine + Orthophosphate (R00963, EC 3.1.3.5, 3.1.3.-). Catalysed by 5'/3'-nucleotidase: surE; pyrimidine 5'-nucleotidase: ASU1_06530; 5'-nucleotidase / UDP-sugar diphosphatase: ushA.
- UMP <=> Uracil. UMP + Diphosphate <=> Uracil + 5-Phospho-alpha-D-ribose 1-diphosphate (R00966, EC 2.4.2.9). Catalysed by uracil phosphoribosyltransferase: upp (ASU1_05240); pyrimidine operon attenuation protein / uracil phosphoribosyltransferase: ASU1_05225.
- UMP <=> Uridine. UTP + Uridine <=> UDP + UMP (R00967). Catalysed by uridine kinase: ASU1_04905.
- UMP <=> Uridine. GTP + Uridine <=> GDP + UMP (R00968, EC 2.7.1.48). Catalysed by uridine kinase: ASU1_04905.
- UMP <=> Uridine. ITP + Uridine <=> IDP + UMP (R00970). Catalysed by uridine kinase: ASU1_04905.
- UMP <=> Uridine. dGTP + Uridine <=> dGDP + UMP (R01880). Catalysed by uridine kinase: ASU1_04905.
- UMP <=> Uridine. dTTP + Uridine <=> dTDP + UMP (R02097). Catalysed by uridine kinase: ASU1_04905.
- UMP <=> Uridine. dCTP + Uridine <=> dCDP + UMP (R02327). Catalysed by uridine kinase: ASU1_04905.
- UMP <=> Uridine. dUTP + Uridine <=> dUDP + UMP (R02332). Catalysed by uridine kinase: ASU1_04905.
- UMP <=> Uracil. UMP + H2O <=> Uracil + D-Ribose 5-phosphate (R12955, EC 3.2.2.10). Catalysed by pyrimidine/purine-5'-nucleotide nucleosidase: ASU1_06455.
- Riboflavin <=> FMN. FMN + H2O <=> Riboflavin + Orthophosphate (R00548, EC 3.1.3.2). Catalysed by acid phosphatase (class B): aphA (ASU1_07230).
- Thiamin diphosphate <=> Thiamin monophosphate. Thiamin diphosphate + H2O <=> Thiamin monophosphate + Orthophosphate (R00615, EC 3.6.1.-). Catalysed by ribosome biogenesis GTPase / thiamine phosphate phosphatase: ASU1_06540.
- Thiamin diphosphate <=> Thiamin triphosphate. Thiamin diphosphate + ADP <=> Thiamin triphosphate + AMP (R11319, EC 2.7.4.3). Catalysed by adenylate kinase: adk.
- Inositol 1-phosphate <=> myo-Inositol. Inositol 1-phosphate + H2O <=> myo-Inositol + Orthophosphate (R01185, EC 3.1.3.25). Catalysed by myo-inositol-1(or 4)-monophosphatase: ASU1_06150.
- Menaquinone <=> Menaquinol. Menaquinone + H+ + NADH <=> Menaquinol + NAD+ (R02964, EC 1.6.5.2). Catalysed by NAD(P)H dehydrogenase (quinone): ASU1_10310.
- 2-Polyprenyl-6-methoxyphenol <=> 2-Polyprenyl-6-methoxy-1,4-benzoquinone. 2-Polyprenyl-6-methoxyphenol + Oxygen <=> 2-Polyprenyl-6-methoxy-1,4-benzoquinone + H2O (R08773, EC 1.14.13.-). Catalysed by 2-octaprenyl-6-methoxyphenol hydroxylase: ASU1_05415.
- 2-Polyprenyl-6-methoxy-1,4-benzoquinone <=> 2-Polyprenyl-3-methyl-6-methoxy-1,4-benzoquinone. 2-Polyprenyl-6-methoxy-1,4-benzoquinone + S-Adenosyl-L-methionine <=> 2-Polyprenyl-3-methyl-6-methoxy-1,4-benzoquinone + S-Adenosyl-L-homocysteine (R08774). Catalysed by demethylmenaquinone methyltransferase / 2-methoxy-6-polyprenyl-1,4-benzoquinol methylase: ASU1_07390.
- 2-Polyprenyl-3-methyl-6-methoxy-1,4-benzoquinone <=> 2-Polyprenyl-3-methyl-5-hydroxy-6-methoxy-1,4-benzoquinone. 2-Polyprenyl-3-methyl-6-methoxy-1,4-benzoquinone + Reduced acceptor + Oxygen <=> 2-Polyprenyl-3-methyl-5-hydroxy-6-methoxy-1,4-benzoquinone + Acceptor + H2O (R08775, EC 1.14.13.-). Catalysed by 3-demethoxyubiquinol 3-hydroxylase: ASU1_09850.
- Links Ubiquinol and Ubiquinone. 2 Ubiquinol + Oxygen + 4 H+ <=> 2 Ubiquinone + 2 H2O + 4 H+ (R11325, EC 7.1.1.7). Catalysed by cytochrome bd ubiquinol oxidase subunit I: ASU1_05635; cytochrome bd ubiquinol oxidase subunit II: ASU1_05630.
- meso-2,6-Diaminoheptanedioate <=> UDP-N-acetylmuramoyl-L-alanyl-gamma-D-glutamyl-meso-2,6-diaminopimelate. ATP + UDP-N-acetylmuramoyl-L-alanyl-D-glutamate + meso-2,6-Diaminoheptanedioate <=> ADP + Orthophosphate + UDP-N-acetylmuramoyl-L-alanyl-gamma-D-glutamyl-meso-2,6-diaminopimelate (R02788, EC 6.3.2.13). Catalysed by UDP-N-acetylmuramoyl-L-alanyl-D-glutamate--2,6-diaminopimelate ligase: murE (ASU1_07200).
- UDP-N-acetylmuramoyl-L-alanyl-gamma-D-glutamyl-meso-2,6-diaminopimelate <=> UDP-N-acetylmuramoyl-L-alanyl-D-glutamyl-6-carboxy-L-lysyl-D-alanyl-D-alanine. ATP + UDP-N-acetylmuramoyl-L-alanyl-gamma-D-glutamyl-meso-2,6-diaminopimelate + D-Alanyl-D-alanine <=> ADP + Orthophosphate + UDP-N-acetylmuramoyl-L-alanyl-D-glutamyl-6-carboxy-L-lysyl-D-alanyl-D-alanine (R04617, EC 6.3.2.10). Catalysed by UDP-N-acetylmuramoyl-tripeptide--D-alanyl-D-alanine ligase: murF (ASU1_07195).
- UDP-N-acetylmuramoyl-L-alanyl-D-glutamyl-6-carboxy-L-lysyl-D-alanyl-D-alanine <=> Undecaprenyl-diphospho-N-acetylmuramoyl-L-alanyl-D-glutamyl-meso-2,6-diaminopimeloyl-D-alanyl-D-alanine. UDP-N-acetylmuramoyl-L-alanyl-D-glutamyl-6-carboxy-L-lysyl-D-alanyl-D-alanine + di-trans,poly-cis-Undecaprenyl phosphate <=> UMP + Undecaprenyl-diphospho-N-acetylmuramoyl-L-alanyl-D-glutamyl-meso-2,6-diaminopimeloyl-D-alanyl-D-alanine (R05630, EC 2.7.8.13). Catalysed by phospho-N-acetylmuramoyl-pentapeptide-transferase: mraY (ASU1_07190).
- Undecaprenyl-diphospho-N-acetylmuramoyl-L-alanyl-D-glutamyl-meso-2,6-diaminopimeloyl-D-alanyl-D-alanine <=> Undecaprenyl-diphospho-N-acetylmuramoyl-(N-acetylglucosamine)-L-alanyl-D-glutamyl-meso-2,6-diaminopimeloyl-D-alanyl-D-alanine. Undecaprenyl-diphospho-N-acetylmuramoyl-L-alanyl-D-glutamyl-meso-2,6-diaminopimeloyl-D-alanyl-D-alanine + UDP-N-acetyl-alpha-D-glucosamine <=> Undecaprenyl-diphospho-N-acetylmuramoyl-(N-acetylglucosamine)-L-alanyl-D-glutamyl-meso-2,6-diaminopimeloyl-D-alanyl-D-alanine + UDP (R05032, EC 2.4.1.227). Catalysed by UDP-N-acetylglucosamine--N-acetylmuramyl-(pentapeptide) pyrophosphoryl-undecaprenol N-acetylglucosamine transferase: murG (ASU1_07175).
- UDP-glucose <=> D-Glucose 1-phosphate. UDP-glucose + H2O <=> UMP + D-Glucose 1-phosphate (R00287, EC 3.6.1.9). Catalysed by nucleoside triphosphate diphosphatase: ASU1_03640.
- Sucrose <=> D-Glucose + D-Fructose. Sucrose + H2O <=> D-Fructose + D-Glucose (R00801, EC 3.2.1.26). Catalysed by beta-fructofuranosidase: ASU1_07305.
- alpha,alpha'-Trehalose 6-phosphate <=> D-Glucose. H2O + alpha,alpha'-Trehalose 6-phosphate <=> D-Glucose + D-Glucose 6-phosphate (R00837, EC 3.2.1.93). Catalysed by trehalose-6-phosphate hydrolase: ASU1_06960.
- D-Glucuronolactone <=> D-Glucarate. D-Glucuronolactone + NAD+ + 2 H2O <=> D-Glucarate + NADH + H+ (R02957, EC 1.2.1.3). Catalysed by aldehyde dehydrogenase (NAD+): ASU1_07770, ASU1_11175.
- 3-Dehydro-L-gulonate <=> (4R,5S)-4,5,6-Trihydroxy-2,3-dioxohexanoate. 3-Dehydro-L-gulonate + NAD+ <=> (4R,5S)-4,5,6-Trihydroxy-2,3-dioxohexanoate + NADH + H+ (R02637, EC 1.1.1.130). Catalysed by 3-dehydro-L-gulonate 2-dehydrogenase: ASU1_10085.
- 3-Dehydro-L-gulonate <=> (4R,5S)-4,5,6-Trihydroxy-2,3-dioxohexanoate. 3-Dehydro-L-gulonate + NADP+ <=> (4R,5S)-4,5,6-Trihydroxy-2,3-dioxohexanoate + NADPH + H+ (R02639, EC 1.1.1.130). Catalysed by 3-dehydro-L-gulonate 2-dehydrogenase: ASU1_10085.
- 3-Dehydro-L-gulonate <=> 3-Dehydro-L-gulonate 6-phosphate. 3-Dehydro-L-gulonate + ATP <=> 3-Dehydro-L-gulonate 6-phosphate + ADP (R07127, EC 2.7.1.53). Catalysed by L-xylulokinase: ASU1_10030.
- L-Xylulose <=> L-Xylulose 5-phosphate. ATP + L-Xylulose <=> ADP + L-Xylulose 5-phosphate (R01901, EC 2.7.1.53). Catalysed by L-xylulokinase: ASU1_10030.
- L-Arabinose <=> L-Ribulose (R01761, EC 5.3.1.4). Catalysed by L-arabinose isomerase: ASU1_02070.
- O-Succinyl-L-homoserine <=> 2-Oxobutanoate. O-Succinyl-L-homoserine + H2O <=> 2-Oxobutanoate + Succinate + Ammonia (R00999, EC 2.5.1.48). Catalysed by cystathionine gamma-synthase: ASU1_03370.
- O-Succinyl-L-homoserine <=> L-Homocysteine. O-Succinyl-L-homoserine + Hydrogen sulfide <=> L-Homocysteine + Succinate (R01288, EC 2.5.1.48). Catalysed by cystathionine gamma-synthase: ASU1_03370.
- Indole-3-acetaldehyde <=> Indole-3-acetate. Indole-3-acetaldehyde + NAD+ + H2O <=> Indole-3-acetate + NADH + H+ (R02678, EC 1.2.1.3). Catalysed by aldehyde dehydrogenase (NAD+): ASU1_07770, ASU1_11175.
- 3-Hydroxyanthranilate <=> Cinnavalininate. 2 3-Hydroxyanthranilate + 4 Oxygen <=> Cinnavalininate + 2 Superoxide + 2 Hydrogen peroxide + 2 H+ (R02670, EC 1.11.1.6). Catalysed by catalase: ASU1_01725.
- Nicotinate D-ribonucleotide <=> Deamino-NAD+. Deamino-NAD+ + H2O <=> AMP + Nicotinate D-ribonucleotide (R03004, EC 3.6.1.22, 3.6.1.9). Catalysed by NAD+ diphosphatase: nudC (ASU1_06820); nucleoside triphosphate diphosphatase: ASU1_03640.
- Nicotinate D-ribonucleotide <=> Nicotinate D-ribonucleoside. Nicotinate D-ribonucleotide + H2O <=> Nicotinate D-ribonucleoside + Orthophosphate (R03346, EC 3.1.3.5). Catalysed by 5'/3'-nucleotidase: surE; 5'-nucleotidase / UDP-sugar diphosphatase: ushA.
- Nicotinate D-ribonucleoside <=> Nicotinate. Nicotinate D-ribonucleoside + Orthophosphate <=> Nicotinate + alpha-D-Ribose 1-phosphate + H+ (R02295, EC 2.4.2.1). Catalysed by purine-nucleoside phosphorylase: deoD.
- NAD+ <=> NADP+. ATP + NAD+ <=> ADP + NADP+ (R00104, EC 2.7.1.23). Catalysed by NAD+ kinase: ppnK (ASU1_01640).
- NAD+ <=> Nicotinamide. NAD+ + Histone N6-acetyl-L-lysine + H2O <=> Nicotinamide + Histone-L-lysine + O-Acetyl-ADP-ribose + H+ (R10633, EC 2.3.1.286). Catalysed by NAD-dependent protein deacetylase/lipoamidase: ASU1_05450.
- NAD+ <=> Nicotinamide. NAD+ + Protein N6-acetyl-L-lysine + H2O <=> Nicotinamide + Protein lysine + O-Acetyl-ADP-ribose + H+ (R10634, EC 2.3.1.286). Catalysed by NAD-dependent protein deacetylase/lipoamidase: ASU1_05450.
- NAD+ <=> NADP+. NADPH + NAD+ + H+ <=> NADP+ + NADH + H+ (R13176, EC 7.1.1.1). Catalysed by proton-translocating NAD(P)+ transhydrogenase subunit alpha: pntA (ASU1_04920); proton-translocating NAD(P)+ transhydrogenase subunit beta: pntB (ASU1_04915).
- dGDP <=> dGTP. dGTP + Pyruvate <=> dGDP + Phosphoenolpyruvate (R01858, EC 2.7.1.40). Catalysed by pyruvate kinase: ASU1_06115.
- dGDP <=> dGMP. ATP + dGMP <=> ADP + dGDP (R02090, EC 2.7.4.8). Catalysed by guanylate kinase: gmk.
- dCDP <=> dCMP. ATP + dCMP <=> ADP + dCDP (R01665, EC 2.7.4.25). Catalysed by CMP/dCMP kinase: cmk.
- L-Alanine <=> D-Alanine (R00401, EC 5.1.1.1). Catalysed by alanine racemase: alr (ASU1_01305).
- Formate <=> CO2. Formate + NAD+ <=> H+ + CO2 + NADH (R00519, EC 1.17.1.9). Catalysed by formate dehydrogenase major subunit: ASU1_05340, ASU1_05345; formate dehydrogenase iron-sulfur subunit: ASU1_05350; formate dehydrogenase subunit gamma: ASU1_05355.
- L-Arginine <=> D-Arginine (R00567, EC 5.1.1.10). Catalysed by amino-acid racemase: ASU1_00165.
- Indole <=> L-Tryptophan. L-Serine + Indole <=> L-Tryptophan + H2O (R00674, EC 4.2.1.20). Catalysed by tryptophan synthase alpha chain: trpA; tryptophan synthase beta chain: ASU1_02770.
- Pyridoxal phosphate <=> Pyridoxamine phosphate. Pyridoxamine phosphate + H2O + Oxygen <=> Pyridoxal phosphate + Ammonia + Hydrogen peroxide (R00277, EC 1.4.3.5). Catalysed by pyridoxamine 5'-phosphate oxidase: ASU1_11165.
- Pyridoxamine phosphate <=> Pyridoxamine. ATP + Pyridoxamine <=> ADP + Pyridoxamine phosphate (R02493, EC 2.7.1.35). Catalysed by pyridoxine kinase: ASU1_08745.
- D-Gluconic acid <=> D-Glucono-1,5-lactone. D-Glucono-1,5-lactone + H2O <=> D-Gluconic acid (R01519, EC 3.1.1.17). Catalysed by gluconolactonase: ASU1_10040.
- D-Gluconic acid <=> 6-Phospho-D-gluconate. ATP + D-Gluconic acid <=> ADP + 6-Phospho-D-gluconate (R01737, EC 2.7.1.12). Catalysed by gluconokinase: ASU1_09330.
- O-Phospho-L-serine <=> L-Cysteine. O-Phospho-L-serine + Hydrogen sulfide <=> L-Cysteine + Orthophosphate (R07274, EC 2.5.1.47). Catalysed by cysteine synthase: ASU1_01285.
- Thymidine <=> dTMP. ATP + Thymidine <=> ADP + dTMP (R01567, EC 2.7.1.21). Catalysed by thymidine kinase: ASU1_03675.
- dTTP <=> dTMP. dTTP + H2O <=> dTMP + Diphosphate (R11323, EC 3.6.1.9, 3.6.1.-). Catalysed by nucleoside triphosphate diphosphatase: ASU1_03640; nucleoside triphosphate pyrophosphatase: ASU1_01455.
- dTMP <=> Thymine. dTMP + H2O <=> Thymine + 2-Deoxy-D-ribose 1-phosphate (R12956, EC 3.2.2.10). Catalysed by pyrimidine/purine-5'-nucleotide nucleosidase: ASU1_06455.
- Thymidine <=> dTMP. dTMP + H2O <=> Thymidine + Orthophosphate (R01569, EC 3.1.3.5, 3.1.3.-). Catalysed by 5'/3'-nucleotidase: surE; pyrimidine 5'-nucleotidase: ASU1_06530; 5'-nucleotidase / UDP-sugar diphosphatase: ushA.
- 7,8-Diaminononanoate <=> 8-Amino-7-(carboxyamino)nonanoate. 7,8-Diaminononanoate + CO2 <=> 8-Amino-7-(carboxyamino)nonanoate (R12933, EC 6.3.3.3). Catalysed by dethiobiotin synthetase: bioD.
- 3-Hydroxypimeloyl-CoA <=> 3-Oxopimeloyl-CoA. 3-Hydroxypimeloyl-CoA + NAD+ <=> 3-Oxopimeloyl-CoA + NADH + H+ (R05305, EC 1.1.1.35). Catalysed by 3-hydroxyacyl-CoA dehydrogenase / enoyl-CoA hydratase / 3-hydroxybutyryl-CoA epimerase: ASU1_05320.
- 3-Oxopimeloyl-CoA <=> Glutaryl-CoA. 3-Oxopimeloyl-CoA + CoA <=> Glutaryl-CoA + Acetyl-CoA (R05586, EC 2.3.1.16). Catalysed by acetyl-CoA acyltransferase: ASU1_05315.
- Biotin <=> Biotinyl-5'-AMP. ATP + Biotin <=> Diphosphate + Biotinyl-5'-AMP (R01074, EC 6.3.4.15). Catalysed by BirA family transcriptional regulator, biotin operon repressor / biotin---[acetyl-CoA-carboxylase] ligase: ASU1_10355.
- Biotinyl-5'-AMP <=> Holo-[carboxylase]. Biotinyl-5'-AMP + Apo-[carboxylase] <=> AMP + Holo-[carboxylase] (R05145, EC 6.3.4.15). Catalysed by BirA family transcriptional regulator, biotin operon repressor / biotin---[acetyl-CoA-carboxylase] ligase: ASU1_10355.
- Urea <=> HCO3-. Urea + 2 H2O <=> HCO3- + 2 Ammonia (R13420, EC 3.5.1.5). Catalysed by urease subunit alpha: ureC (ASU1_09550); urease subunit beta: ureB (ASU1_09545); urease subunit gamma: ureA (ASU1_09540).
- HCO3- <=> CO2. HCO3- + H+ <=> CO2 + H2O (R10092, EC 4.2.1.1). Catalysed by carbonic anhydrase: ASU1_03180; carbonic anhydrase: ASU1_08215.
- Maltose <=> D-Glucose. Amylose + n D-Glucose <=> n Maltose (R05196, EC 2.4.1.25). Catalysed by 4-alpha-glucanotransferase: malQ.
- Tetrahydrobiopterin <=> 7,8-Dihydrobiopterin. Tetrahydrobiopterin + NADP+ <=> 7,8-Dihydrobiopterin + NADPH + H+ (R11765, EC 1.5.1.3). Catalysed by dihydrofolate reductase: ASU1_05295.
- N-Acetylneuraminate <=> N-Acetyl-D-mannosamine. N-Acetylneuraminate <=> N-Acetyl-D-mannosamine + Pyruvate (R01811, EC 4.1.3.3). Catalysed by N-acetylneuraminate lyase: ASU1_09885.
- L-2,4-Diaminobutanoate <=> 1,3-Diaminopropane. L-2,4-Diaminobutanoate <=> 1,3-Diaminopropane + CO2 (R07650, EC 4.1.1.86). Catalysed by L-2,4-diaminobutyrate decarboxylase: ASU1_07410.
- Reduced FMN <=> Prenylated FMNH2. Dimethylallyl phosphate + Reduced FMN <=> Prenylated FMNH2 + Orthophosphate (R11225, EC 2.5.1.129). Catalysed by flavin prenyltransferase: ASU1_03150.

This pathway is Metabolic pathways - Actinobacillus suis ATCC 33415.
KEGG pathway ass01100
